KB18 (AGStecher/OMM12-Resource): phytol degradation
Organism: Acutalibacter muris
74 reactions and 5 genes.

1. 2,5-dioxopentanoate:NADP+ 5-oxidoreductase (rxn00196_c0), EC 1.2.1.3, 1.1.1.70
   H2O + NADP + 2,5-Dioxopentanoate <-> 2 H+ + 2-Oxoglutarate + NADPH  (cytosol)
   Genes: QQR29307_1 or QQR29903_1
   KEGG R00264; MetaNetX MNXR106443

2. Ethanol:NAD+ oxidoreductase (rxn00543_c0), EC 1.1.1.1
   NAD + Ethanol <-> H+ + NADH + Acetaldehyde  (cytosol)
   Genes: QQR29307_1
   KEGG R00754; MetaNetX MNXR95725

3. Acetaldehyde:NAD+ oxidoreductase (rxn00506_c0), EC 1.2.1.3, 1.1.1.70
   H2O + NAD + Acetaldehyde -> 2 H+ + NADH + Acetate  (cytosol)
   Genes: QQR29307_1 or QQR29903_1
   KEGG R00710; MetaNetX MNXR95749

4. 3-aminopropanal:NAD+ oxidoreductase (rxn00653_c0), EC 1.2.1.3, 1.1.1.70
   2 H+ + NADH + beta-Alanine <-> H2O + NAD + 3-Aminopropanal  (cytosol)
   Genes: QQR29307_1
   KEGG R00904; MetaNetX MNXR95748

5. Glycerol:NAD+ oxidoreductase (rxn00763_c0), EC 1.1.1.1
   NAD + Glycerol <-> H+ + NADH + D-Glyceraldehyde  (cytosol)
   Genes: QQR29307_1 or QQR29447_1 or QQR31850_1
   KEGG R01036; MetaNetX MNXR95709

6. D-Glyceraldehyde:NAD+ oxidoreductase (rxn01286_c0), EC 1.2.1.3, 1.1.1.70
   H2O + NAD + D-Glyceraldehyde -> 2 H+ + NADH + Glycerate  (cytosol)
   Genes: QQR29307_1
   KEGG R01752; MetaNetX MNXR100310

7. Butanoate:CoA ligase (AMP-forming) (rxn00873_c0), EC 6.2.1.2, 6.2.1.3
   ATP + CoA + Butyrate -> H+ + AMP + PPi + Butyryl-CoA  (cytosol)
   Genes: QQR29184_1
   KEGG R01176; MetaNetX MNXR106852

8. Palmitate:CoA ligase (AMP-forming) (rxn00947_c0), EC 6.2.1.2, 6.2.1.3
   ATP + CoA + Palmitate -> H+ + AMP + PPi + Palmitoyl-CoA  (cytosol)
   Genes: QQR29184_1
   KEGG R01280; MetaNetX MNXR99153

9. 4-Aminobutyraldehyde:NAD+ oxidoreductase (rxn01459_c0), EC 1.2.1.3, 1.1.1.70
   H2O + NADP + 4-Aminobutanal -> 2 H+ + NADPH + GABA  (cytosol)
   Genes: QQR29307_1
   KEGG R01986; MetaNetX MNXR94991

10. Retinol:NAD+ oxidoreductase (rxn01530_c0), EC 1.1.1.1
   NAD + Retinol <-> H+ + NADH + Retinal  (cytosol)
   Genes: QQR29307_1
   KEGG R02124; MetaNetX MNXR103439

11. Propane-1,3-diol:NAD+ 1-oxidoreductase (rxn01710_c0), EC 1.1.1.1
   H+ + NADH + Propanal <-> NAD + Optal  (cytosol)
   Genes: QQR29307_1
   KEGG R02377; MetaNetX MNXR95727

12. 4-aminobutanal:NAD+ 1-oxidoreductase (rxn01851_c0), EC 1.2.1.3, 1.1.1.70
   H2O + NAD + 4-Aminobutanal -> 2 H+ + NADH + GABA  (cytosol)
   Genes: QQR29307_1
   KEGG R02549; MetaNetX MNXR95191

13. Phenylethylalcohol:NAD+ oxidoreductase (rxn01902_c0), EC 1.1.1.1
   NAD + 2-phenylethanol <-> H+ + NADH + alpha-Tolualdehyde  (cytosol)
   Genes: QQR29307_1
   KEGG R02611; MetaNetX MNXR95722

14. Indole-3-acetaldehyde:NAD+ oxidoreductase (rxn01937_c0), EC 1.2.1.3, 1.1.1.70
   H2O + NAD + Indoleacetaldehyde <-> 2 H+ + NADH + Indoleacetate  (cytosol)
   Genes: QQR29307_1
   KEGG R02678; MetaNetX MNXR95744

15. 2-Propyn-1-al:NAD+ oxidoreductase (rxn02106_c0), EC 1.2.1.3, 1.1.1.70
   H2O + NAD + 2-Propyn-1-al <-> 2 H+ + NADH + Propynoate  (cytosol)
   Genes: QQR29307_1
   KEGG R02940; MetaNetX MNXR107839

16. D-Glucuronolactone:NAD+ oxidoreductase (rxn02122_c0), EC 1.2.1.3, 1.1.1.70
   2 H2O + NAD + Glucurone -> 3 H+ + NADH + D-Glucarate  (cytosol)
   Genes: QQR29307_1
   KEGG R02957; MetaNetX MNXR95753

17. 4-Trimethylammoniobutanal:NAD+ 1-oxidoreductase (rxn02350_c0), EC 1.2.1.3, 1.1.1.70
   H2O + NAD + 4-Trimethylammoniobutanal <-> 2 H+ + NADH + gamma-butyrobetaine  (cytosol)
   Genes: QQR29307_1
   KEGG R03283; MetaNetX MNXR108074

18. 3,4-Dihydroxyphenylacetaldehyde:NAD+ oxidoreductase (rxn02364_c0), EC 1.2.1.3, 1.1.1.70
   H2O + NAD + Protocatechuatealdehyde <-> 2 H+ + NADH + Homoprotocatechuate  (cytosol)
   Genes: QQR29307_1
   KEGG R03300; MetaNetX MNXR94831

19. (S)-Methylmalonate semialdehyde:NAD+ oxidoreductase (rxn02729_c0), EC 1.2.1.3, 1.1.1.70
   H2O + NAD + 3-Oxo-2-methylpropanoate <-> 2 H+ + NADH + Methylmalonate  (cytosol)
   Genes: QQR29307_1

20. Imidazole acetaldehyde:NAD+ oxidoreductase (rxn02853_c0), EC 1.2.1.3, 1.1.1.70
   H2O + NAD + Imidazole acetaldehyde <-> 2 H+ + NADH + 4-Imidazoleacetate  (cytosol)
   Genes: QQR29307_1
   KEGG R04065; MetaNetX MNXR95745

21. 4-Hydroxyphenylethanol:NAD+ oxidoreductase (rxn02996_c0), EC 1.1.1.1
   NAD + Tyrosol <-> H+ + NADH + 4-Hydroxyphenylacetaldehyde  (cytosol)
   Genes: QQR29307_1
   KEGG R04304; MetaNetX MNXR108795

22. rxn03282 (rxn03282_c0), EC 1.1.1.1
   NAD + 5beta-Cholestane-3alpha,7alpha,26-triol <-> H+ + NADH + 3alpha,7alpha-Dihydroxy-5beta-cholestan-26-al  (cytosol)
   Genes: QQR29307_1
   KEGG R04805; MetaNetX MNXR109129

23. 3alpha,7alpha-Dihydroxy-5beta-cholestan-26-al:NAD+ oxidoreductase (rxn03106_c0), EC 1.2.1.3, 1.1.1.70
   H2O + NAD + 3alpha,7alpha-Dihydroxy-5beta-cholestan-26-al <-> 2 H+ + NADH + 3alpha,7alpha-Dihydroxy-5beta-cholestanate  (cytosol)
   Genes: QQR29307_1
   KEGG R04506; MetaNetX MNXR108934

24. 3,4-Dihydroxyphenylethyleneglycol:NAD+ oxidoreductase (rxn03333_c0), EC 1.1.1.1
   NAD + 3,4-Dihydroxyphenylethyleneglycol <-> H+ + NADH + 3,4-Dihydroxymandelaldehyde  (cytosol)
   Genes: QQR29307_1
   KEGG R04880; MetaNetX MNXR94833

25. 3,4-Dihydroxymandelaldehyde:NAD+ oxidoreductase (rxn03335_c0), EC 1.2.1.3, 1.1.1.70
   H2O + NAD + 3,4-Dihydroxymandelaldehyde <-> 2 H+ + NADH + Dihydroxymandelic acid  (cytosol)
   Genes: QQR29307_1 or QQR29903_1
   KEGG R04882; MetaNetX MNXR109188

26. 3-Methoxy-4-hydroxyphenylglycolaldehyde:NAD+ oxidoreductase (rxn03343_c0), EC 1.2.1.3, 1.1.1.70
   H2O + NAD + 3-Methoxy-4-hydroxyphenylglycolaldehyde <-> 2 H+ + NADH + Vanillylmandelic acid  (cytosol)
   Genes: QQR29307_1 or QQR29903_1
   KEGG R04891; MetaNetX MNXR109196

27. 5-Hydroxyindoleacetaldehyde:NAD+ oxidoreductase (rxn03354_c0), EC 1.2.1.3, 1.1.1.70
   H2O + NAD + 5-Hydroxyindoleacetaldehyde <-> 2 H+ + NADH + 5-Hydroxyindoleacetate  (cytosol)
   Genes: QQR29307_1
   KEGG R04903; MetaNetX MNXR109205

28. N4-Acetylaminobutanal:NAD+ oxidoreductase (rxn03423_c0), EC 1.2.1.3, 1.1.1.70
   H2O + NAD + N4-Acetylaminobutanal <-> 2 H+ + NADH + 4-Acetamidobutanoate  (cytosol)
   Genes: QQR29307_1
   KEGG R05050; MetaNetX MNXR101805

29. Chloroacetaldehyde:NAD+ oxidoreductase (rxn03598_c0), EC 1.2.1.3, 1.1.1.70
   H2O + NAD + 2-Chloroethanal <-> 2 H+ + NADH + Chloroacetic acid  (cytosol)
   Genes: QQR29307_1
   KEGG R05286; MetaNetX MNXR109457

30. 3-Methylbutanol:NAD(P) oxidoreductase (rxn03955_c0), EC 1.1.1.1
   NAD + Isoamyl alcohol <-> H+ + NADH + 3-Methylbutanal  (cytosol)
   Genes: QQR29307_1
   MetaNetX MNXR95720

31. Aldehyde:NAD+ oxidoreductase (rxn04234_c0), EC 1.2.1.3, 1.1.1.70
   H2O + NAD + Perillaldehyde <-> 2 H+ + NADH + Perillic acid  (cytosol)
   Genes: QQR29307_1
   KEGG R06366; MetaNetX MNXR110183

32. 1-hydroxymethylnaphthalene:NAD+ oxidoreductase (rxn04726_c0), EC 1.1.1.1
   NAD + 1-Naphthalenemethanol <-> H+ + NADH + 1-Naphthaldehyde  (cytosol)
   Genes: QQR29307_1
   KEGG R06917; MetaNetX MNXR110642

33. (2-naphthyl)methanol:NAD+ oxidoreductase (rxn04736_c0), EC 1.1.1.1
   NAD + (2-Naphthyl)methanol <-> H+ + NADH + 2-Naphthaldehyde  (cytosol)
   Genes: QQR29307_1
   KEGG R06927; MetaNetX MNXR110652

34. Trichloroethanol:NAD+ oxidoreductase (rxn04908_c0), EC 1.1.1.1
   H+ + NADH + Chloral hydrate -> H2O + NAD + Trichloroethanol  (cytosol)
   Genes: QQR29307_1
   KEGG R07105; MetaNetX MNXR110813

35. FACOAL140(ISO) (rxn05247_c0), EC 6.2.1.2, 6.2.1.3
   ATP + CoA + fa1 -> AMP + PPi + fa1coa  (cytosol)
   Genes: QQR29184_1

36. FACOAL150(anteiso) (rxn05248_c0), EC 6.2.1.2, 6.2.1.3
   ATP + CoA + fa4 -> AMP + PPi + fa4coa  (cytosol)
   Genes: QQR29184_1

37. FACOAL150(ISO) (rxn05249_c0), EC 6.2.1.2, 6.2.1.3
   ATP + CoA + fa3 -> AMP + PPi + fa3coa  (cytosol)
   Genes: QQR29184_1

38. FACOAL160(ISO) (rxn05250_c0), EC 6.2.1.2, 6.2.1.3
   ATP + CoA + fa6 -> AMP + PPi + fa6coa  (cytosol)
   Genes: QQR29184_1

39. FACOAL170(anteiso) (rxn05251_c0), EC 6.2.1.2, 6.2.1.3
   ATP + CoA + fa12 -> AMP + PPi + fa12coa  (cytosol)
   Genes: QQR29184_1

40. FACOAL170(ISO) (rxn05252_c0), EC 6.2.1.2, 6.2.1.3
   ATP + CoA + fa11 -> AMP + PPi + fa11coa  (cytosol)
   Genes: QQR29184_1

41. acyl-coenzyme A ligase (rxn05736_c0), EC 6.2.1.2, 6.2.1.3
   ATP + CoA + Myristic acid -> H+ + AMP + PPi + Myristoyl-CoA  (cytosol)
   Genes: QQR29184_1

42. fatty-acid-CoA ligase (decanoate transport via vectoral Co-A coupling) (rxn08448_c0), EC 6.2.1.2, 6.2.1.3
   ATP [cytosol] + CoA [cytosol] + H+ [extracellular space] + Decanoate [extracellular space] -> 2 H+ [cytosol] + AMP [cytosol] + PPi [cytosol] + Decanoyl-CoA [cytosol]
   Genes: QQR29184_1

43. fatty-acid-CoA ligase (dodecanoate transport via vectoral Co-A coupling) (rxn08449_c0), EC 6.2.1.2, 6.2.1.3
   ATP [cytosol] + CoA [cytosol] + H+ [extracellular space] + ddca [extracellular space] -> 2 H+ [cytosol] + AMP [cytosol] + PPi [cytosol] + Lauroyl-CoA [cytosol]
   Genes: QQR29184_1

44. fatty-acid-CoA ligase (tetradecanoate transport via vectoral Co-A coupling) (rxn08450_c0), EC 6.2.1.2, 6.2.1.3
   ATP [cytosol] + CoA [cytosol] + H+ [extracellular space] + Myristic acid [extracellular space] -> 2 H+ [cytosol] + AMP [cytosol] + PPi [cytosol] + Myristoyl-CoA [cytosol]
   Genes: QQR29184_1

45. fatty-acid-CoA ligase (tetradecenoate transport via vectoral Co-A coupling) (rxn08451_c0), EC 6.2.1.2, 6.2.1.3
   ATP [cytosol] + CoA [cytosol] + H+ [extracellular space] + tetradecenoate [extracellular space] -> H+ [cytosol] + AMP [cytosol] + PPi [cytosol] + Tetradecenoyl-CoA [cytosol]
   Genes: QQR29184_1

46. fatty-acid-CoA ligase (hexadecanoate transport via vectoral Co-A coupling) (rxn08452_c0), EC 6.2.1.2, 6.2.1.3
   ATP [cytosol] + CoA [cytosol] + H+ [extracellular space] + Palmitate [extracellular space] -> 2 H+ [cytosol] + AMP [cytosol] + PPi [cytosol] + Palmitoyl-CoA [cytosol]
   Genes: QQR29184_1

47. fatty-acid-CoA ligase (hexadecenoate transport via vectoral Co-A coupling) (rxn08453_c0), EC 6.2.1.2, 6.2.1.3
   ATP [cytosol] + CoA [cytosol] + H+ [extracellular space] + hexadecenoate [extracellular space] -> H+ [cytosol] + AMP [cytosol] + PPi [cytosol] + Hexadecenoyl-CoA [cytosol]
   Genes: QQR29184_1

48. fatty-acid-CoA ligase (octadecanoate transport via vectoral Co-A coupling) (rxn08454_c0), EC 6.2.1.2, 6.2.1.3
   ATP [cytosol] + CoA [cytosol] + H+ [extracellular space] + ocdca [extracellular space] -> 2 H+ [cytosol] + AMP [cytosol] + PPi [cytosol] + strcoa [cytosol]
   Genes: QQR29184_1

49. fatty-acid-CoA ligase (octadecenoate transport via vectoral Co-A coupling) (rxn08455_c0), EC 6.2.1.2, 6.2.1.3
   ATP [cytosol] + CoA [cytosol] + H+ [extracellular space] + octadecenoate [extracellular space] -> H+ [cytosol] + AMP [cytosol] + PPi [cytosol] + Octadecenoyl-CoA [cytosol]
   Genes: QQR29184_1

50. fatty-acid-CoA ligase (hexanoate transport via vectoral Co-A coupling) (rxn08456_c0), EC 6.2.1.2, 6.2.1.3
   ATP [cytosol] + CoA [cytosol] + H+ [extracellular space] + Hexanoate [extracellular space] -> 2 H+ [cytosol] + AMP [cytosol] + PPi [cytosol] + Hexanoyl-CoA [cytosol]
   Genes: QQR29184_1

51. fatty-acid-CoA ligase (octanoate transport via vectoral Co-A coupling) (rxn08457_c0), EC 6.2.1.2, 6.2.1.3
   ATP [cytosol] + CoA [cytosol] + H+ [extracellular space] + octanoate [extracellular space] -> 2 H+ [cytosol] + AMP [cytosol] + PPi [cytosol] + Octanoyl-CoA [cytosol]
   Genes: QQR29184_1

52. fatty-acid--CoA ligase (octadecynoate) (rxn09447_c0), EC 6.2.1.2, 6.2.1.3
   ATP + CoA + octadecynoate -> AMP + PPi + Octadecynoyl-CoA  (cytosol)
   Genes: QQR29184_1

53. acyl-coenzyme A ligase (rxn09449_c0), EC 6.2.1.2, 6.2.1.3
   ATP + CoA + ocdca -> H+ + AMP + PPi + strcoa  (cytosol)
   Genes: QQR29184_1
   MetaNetX MNXR99164

54. acyl-coenzyme A ligase (rxn09452_c0), EC 6.2.1.2, 6.2.1.3
   ATP + CoA + ddca -> H+ + AMP + PPi + Lauroyl-CoA  (cytosol)
   Genes: QQR29184_1
   MetaNetX MNXR120051

55. fatty-acid--CoA ligase (decanoate), peroxisomal (rxn09453_c0), EC 6.2.1.2, 6.2.1.3
   ATP + CoA + Decanoate -> H+ + AMP + PPi + Decanoyl-CoA  (cytosol)
   Genes: QQR29184_1
   MetaNetX MNXR118203

56. 1-octanal dehydrogenase (NAD+) (rxn09975_c0), EC 1.2.1.3, 1.1.1.70
   H2O + NAD + octanal <-> 2 H+ + NADH + octanoate  (cytosol)
   Genes: QQR29307_1
   MetaNetX MNXR95760

57. octanoyl-CoA ligase (rxn09444_c0), EC 6.2.1.2, 6.2.1.3
   ATP + CoA + octanoate -> H+ + AMP + PPi + Octanoyl-CoA  (cytosol)
   Genes: QQR29184_1
   MetaNetX MNXR99205

58. fatty aldehyde dehydrogenase (rxn19124_c0), EC 1.2.1.3, 1.1.1.70
   H2O + NAD + 1-Octanal <-> 2 H+ + NADH + octanoate  (cytosol)
   Genes: QQR29307_1

59. fatty-acid--CoA ligase (Iso-C16:1) (rxn10019_c0), EC 6.2.1.2, 6.2.1.3
   ATP + CoA + Fatty acid (Iso-C16:1) <-> H+ + AMP + PPi + Iso-C16:1 CoA  (cytosol)
   Genes: QQR29184_1

60. fatty-acid--CoA ligase (anteiso-C17:1) (rxn10020_c0), EC 6.2.1.2, 6.2.1.3
   ATP + CoA + Fatty acid (Anteiso-C17:1) <-> H+ + AMP + PPi + Anteiso-C17:1 CoA  (cytosol)
   Genes: QQR29184_1

61. fatty-acid--CoA ligase (Iso-C17:1) (rxn10021_c0), EC 6.2.1.2, 6.2.1.3
   ATP + CoA + Fatty acid (Iso-C17:1) <-> H+ + AMP + PPi + Iso-C17:1 CoA  (cytosol)
   Genes: QQR29184_1

62. fatty-acid--CoA ligase (Iso-C14:0) (rxn10404_c0), EC 6.2.1.2, 6.2.1.3
   ATP + CoA + fa1 -> AMP + PPi + Iso-C14:0 CoA  (cytosol)
   Genes: QQR29184_1

63. fatty-acid--CoA ligase (anteiso-C15:0) (rxn10405_c0), EC 6.2.1.2, 6.2.1.3
   ATP + CoA + fa4 -> AMP + PPi + Anteiso-C15:0 CoA  (cytosol)
   Genes: QQR29184_1

64. fatty-acid--CoA ligase (Iso-C15:0) (rxn10406_c0), EC 6.2.1.2, 6.2.1.3
   ATP + CoA + fa3 -> AMP + PPi + Iso-C15:0 CoA  (cytosol)
   Genes: QQR29184_1

65. fatty-acid--CoA ligase (Iso-C16:0) (rxn10407_c0), EC 6.2.1.2, 6.2.1.3
   ATP + CoA + fa6 -> AMP + PPi + Iso-C16:0 CoA  (cytosol)
   Genes: QQR29184_1

66. fatty-acid--CoA ligase (Iso-C17:0) (rxn10409_c0), EC 6.2.1.2, 6.2.1.3
   ATP + CoA + fa11 -> AMP + PPi + Iso-C17:0 CoA  (cytosol)
   Genes: QQR29184_1

67. alcophosphamide:NAD+ oxidoreductase (rxn11809_c0), EC 1.1.1.1
   H+ + NADH + Aldophosphamide <-> NAD + Alcophosphamide  (cytosol)
   Genes: QQR29307_1
   KEGG R08281; MetaNetX MNXR111836

68. 2-phenyl-1,3-propanediol monocarbamate:NAD+ oxidoreductase (rxn11834_c0), EC 1.1.1.1
   NAD + 2-Phenyl-1,3-propanediol monocarbamate <-> H+ + NADH + 3-Carbamoyl-2-phenylpropionaldehyde  (cytosol)
   Genes: QQR29307_1
   KEGG R08306; MetaNetX MNXR111858

69. 4-hydroxy-5-phenyltetrahydro-1,3-oxazin-2-one:NAD+ oxidoreductase (rxn11838_c0), EC 1.1.1.1
   NAD + 4-Hydroxy-5-phenyltetrahydro-1,3-oxazin-2-one <-> H+ + NADH + 5-Phenyl-1,3-oxazinane-2,4-dione  (cytosol)
   Genes: QQR29307_1
   KEGG R08310; MetaNetX MNXR111862

70. acyl coa transferase (c18:1(c9)) (rxn12282_c0), EC 6.2.1.2, 6.2.1.3
   ATP + CoA + Oleate -> H+ + AMP + PPi + cis-octadec-9-enoyl-coa  (cytosol)
   Genes: QQR29184_1
   MetaNetX MNXR122919

71. trans-3-Chloro-2-propene-1-ol:NAD+ oxidoreductase (rxn14054_c0), EC 1.1.1.1
   NAD + trans-3-Chloro-2-propene-1-ol <-> H+ + NADH + 3-Chloroallyl aldehyde  (cytosol)
   Genes: QQR29307_1
   KEGG R05233; MetaNetX MNXR109409

72. cis-3-Chloro-2-propene-1-ol:NAD+ oxidoreductase (rxn14089_c0), EC 1.1.1.1
   NAD + cis-3-Chloro-2-propene-1-ol <-> H+ + NADH + cis-3-Chloroallyl aldehyde  (cytosol)
   Genes: QQR29307_1
   KEGG R05234; MetaNetX MNXR109410

73. 3-Butyn-1-al:NAD+ oxidoreductase (rxn33160_c0), EC 1.2.1.3, 1.1.1.70
   H2O + NAD + 3-Butyn-1-al <-> 2 H+ + NADH + 3-Butynoate  (cytosol)
   Genes: QQR29307_1

74. ALDEHYDE DEHYDROGENASE (rxn38862_c0), EC 1.2.1.3, 1.1.1.70
   H2O + NAD + 2-Oxopropanal -> Pyruvate + 2 H+ + NADH  (cytosol)
   Genes: QQR29307_1

Genes: QQR29307_1, QQR29903_1, QQR29447_1, QQR31850_1, QQR29184_1